Reactions with no subsystem in Salmonella typhimurium (strain D23580) (part 5 of 6)
Subsystem of Path2Models BMID000000140886, a genome-scale metabolic model of Salmonella typhimurium (strain D23580). It holds 889 reactions and 585 genes.

581. MNXR22552_i, EC 1.1.1.-
   NADH(2-) + CO(2) + D-ribulose 5-phosphate(2-) <-> 6-phosphonatooxy-D-gluconate + NAD(+)  (intracellular)

582. 4-(phosphonooxy)threonine:NAD oxidoreductase, EC 1.1.1.262
   NADH(2-) + 3-ammonio-2-oxopropyl phosphate(1-) + CO(2) <-> 4-(phosphonooxy)-L-threonine + NAD(+)  (intracellular)
   Genes: MetaCyc_GH9O_115_MONOMER or MetaCyc_GH9O_201_MONOMER
   KEGG R05837

583. MNXR61444_i, EC 1.1.1.211, 1.1.1.35
   H(+) + NADH(2-) + 3-oxo-fatty acyl-CoA(4-) <-> a (3S)-3-hydroxyacyl-CoA + NAD(+)  (intracellular)
   Genes: MetaCyc_GH9O_4929_MONOMER

584. MNXR20333_i, EC 4.2.1.17, 4.2.1.74
   H2O + a trans-2-enoyl-CoA <-> a (3S)-3-hydroxyacyl-CoA  (intracellular)
   Genes: MetaCyc_GH9O_577_MONOMER

585. MNXR20609_i, EC 5.1.2.3
   a (3R)-3-hydroxyacyl-CoA <-> a (3S)-3-hydroxyacyl-CoA  (intracellular)
   Genes: MetaCyc_GH9O_4929_MONOMER

586. MNXR22918_i, EC 1.8.1.4
   H(+) + NADH(2-) + an [apo BCAA dehydrogenase E2 protein] N6-lipoyl-L-lysine <-> an [apo BCAA dehydrogenase E2 protein] N6-dihydrolipoyl-L-lysine + NAD(+)  (intracellular)
   Genes: MetaCyc_GH9O_191_MONOMER

587. MNXR61473_i, EC 1.8.1.4
   H(+) + NADH(2-) + a [lipoyl-carrier protein] N6-lipoyl-L-lysine <-> a [lipoyl-carrier protein] N6-dihydrolipoyl-L-lysine + NAD(+)  (intracellular)
   Genes: MetaCyc_GH9O_191_MONOMER

588. RXN-13872
   NAD(+) <-> cyclic ADP-ribose: C15H20N5O13P2 + nicotinamide  (intracellular)

589. RXN-13873
   cyclic ADP-ribose: C15H20N5O13P2 + H2O <-> ADP-D-ribose + H(+)  (intracellular)

590. Dihydrolipoamide:NAD+ oxidoreductase, EC 1.8.1.4
   H(+) + NADH(2-) + lipoamide <-> (R)-dihydrolipoamide + NAD(+)  (intracellular)
   Genes: MetaCyc_GH9O_191_MONOMER
   KEGG R01698

591. MNXR22345_i, EC 1.1.1.35
   H(+) + NADH(2-) + 3-[(3aS,4S,5R,7aS)-5-hydroxy-7a-methyl-1-oxo-octahydro-1H-inden-4-yl]-3-oxopropanoyl-CoA <-> NAD(+) + 3-[(3aS,4S,5R,7aS)-5-hydroxy-7a-methyl-1-oxo-octahydro-1H-inden-4-yl]-3-hydroxypropanoyl-CoA  (intracellular)

592. MNXR22344_i, EC 4.2.1.-
   H2O + (2E)-3-[(3aS,4S,5R,7aS)-5-hydroxy-7a-methyl-1-oxo-octahydro-1H-inden-4-yl]prop-2-enoyl-CoA <-> 3-[(3aS,4S,5R,7aS)-5-hydroxy-7a-methyl-1-oxo-octahydro-1H-inden-4-yl]-3-hydroxypropanoyl-CoA  (intracellular)

593. acetyl-CoA:acetoin O-acetyltransferase, EC 2.3.1.190
   H(+) + NADH(2-) + acetyl-CoA(4-) + acetaldehyde <-> CoA + acetoin + NAD(+)  (intracellular)
   Genes: MetaCyc_GH9O_845_MONOMER
   KEGG R09524

594. MNXR24085_i, EC 1.14.13.1
   2 H(+) + NADH(2-) + 5-chlorosalicylate + dioxygen <-> CO(2) + H2O + 4-chlorocatechol + NAD(+)  (intracellular)
   Genes: MetaCyc_GH9O_839_MONOMER

595. MNXR24084_i, EC 1.14.13.1
   2 H(+) + NADH(2-) + 4-chlorosalicylate + dioxygen <-> CO(2) + H2O + 4-chlorocatechol + NAD(+)  (intracellular)
   Genes: MetaCyc_GH9O_839_MONOMER

596. MNXR37884_i, EC 2.3.1.41
   CO(2) + a 3-oxo-myristoyl-[acp] + holo-[acyl-carrier protein] <-> a dodecanoyl-[acp] + a malonyl-[acp]  (intracellular)

597. MNXR37883_i, EC 2.3.1.41
   CO(2) + a 3-oxo-dodecanoyl-[acp] + holo-[acyl-carrier protein] <-> a decanoyl-[acp] + a malonyl-[acp]  (intracellular)

598. MNXR37881_i, EC 2.3.1.41
   CO(2) + a 3-oxo-octanoyl-[acp] + holo-[acyl-carrier protein] <-> a malonyl-[acp] + a hexanoyl-[acp]  (intracellular)

599. MNXR37315_i, EC 2.3.1.41
   a 3-oxo-cis-Δ7-tetradecenoyl-[acp] + CO(2) + holo-[acyl-carrier protein] <-> a cis-Δ5-dodecenoyl-[acp] + a malonyl-[acp]  (intracellular)

600. MNXR24132_i, EC 1.3.1.10
   H(+) + a trans-Δ3-cis-Δ5-dodecenoyl-[acp] + NADPH <-> a cis-Δ5-dodecenoyl-[acp] + NADP(+)  (intracellular)

601. MNXR32099_i, EC 1.3.1.54
   H(+) + NADPH + precorrin-6A <-> NADP(+) + precorrin-6B  (intracellular)
   Genes: MetaCyc_GH9O_1077_MONOMER

602. nitric oxide, NADPH2:oxygen oxidoreductase, EC 1.14.12.17
   H(+) + 2 nitrate + NADP(+) <-> 2 nitric oxide + 2 dioxygen + NADPH  (intracellular)
   Genes: MetaCyc_GH9O_371_MONOMER
   KEGG R05725

603. MNXR22275_i, EC 1.7.9.-
   H2O + 2 an oxidized pseudoazurin + dinitrogen oxide <-> 2 H(+) + a reduced pseudoazurin + 2 nitric oxide  (intracellular)
   Genes: MetaCyc_GH9O_3524_MONOMER

604. MNXR62050_i, EC 1.7.2.5
   H2O + 2 ferricytochrome c + dinitrogen oxide <-> 2 H(+) + 2 a reduced c-type cytochrome + 2 nitric oxide  (intracellular)
   Genes: MetaCyc_GH9O_3523_MONOMER or MetaCyc_GH9O_3524_MONOMER

605. MNXR61999_i, EC 1.1.2.3
   (S)-lactate + 2 ferricytochrome c <-> 2 a reduced c-type cytochrome + pyruvate  (intracellular)
   Genes: MetaCyc_GH9O_4579_MONOMER

606. MNXR63083_i, EC 1.7.2.-
   3 H(+) + a reduced c-type cytochrome + nitric oxide <-> ferricytochrome c + hydroxylamine  (intracellular)

607. MNXR61914_i, EC 1.9.3.1
   2 H2O + 4 ferricytochrome c <-> 4 a reduced c-type cytochrome + dioxygen  (intracellular)

608. MNXR62554_i, EC 1.7.2.4
   H2O + 2 ferricytochrome c + dinitrogen <-> 2 H(+) + 2 a reduced c-type cytochrome + dinitrogen oxide  (intracellular)

609. MNXR61471_i, EC 1.7.2.2
   7 H(+) + nitrite + 6 a reduced c-type cytochrome <-> NH4(+) + 2 H2O + 6 ferricytochrome c  (intracellular)
   Genes: MetaCyc_GH9O_4314_MONOMER

610. MNXR62051_i, EC 1.7.2.1
   H2O + nitric oxide + ferricytochrome c <-> 2 H(+) + nitrite + a reduced c-type cytochrome  (intracellular)
   Genes: MetaCyc_GH9O_4314_MONOMER

611. MNXR62049_i, EC 1.9.6.1
   nitrite + ferricytochrome <-> nitrate + ferrocytochrome  (intracellular)
   Genes: MetaCyc_GH9O_731_MONOMER

612. MNXR24220_i, EC 1.7.2.2
   7 H(+) + nitrite + 6 a reduced cytochrome c552 <-> 6 an oxidized cytochrome c552 + NH4(+) + 2 H2O  (intracellular)
   Genes: MetaCyc_GH9O_4314_MONOMER or MetaCyc_GH9O_5266_MONOMER

613. MNXR24226_i
   H(+) + NH4(+) <-> NH4(+)  (intracellular)

614. MNXR21397_i, EC 6.3.1.-
   H(+) + diphosphate(3-) + N-acetylmuramoyl-L-alanyl-D-isoglutaminyl-N-(β-D-asparaginyl)-L-lysyl-D-alanyl-D-alanine-diphosphoundecaprenyl-N-acetylglucosamine + AMP <-> N-acetylmuramoyl-L-alanyl-D-isoglutaminyl-N-(β-D-asparatyl)-L-lysyl-D-alanyl-D-alanine-diphosphoundecaprenyl-N-acetylglucosamine + NH4(+) + ATP  (intracellular)
   Genes: MetaCyc_GH9O_4811_MONOMER

615. MNXR57681_i, EC 3.5.1.-, 3.5.1.19
   pyrazinecarboxamide + H2O <-> pyrazine-2-carboxylate + NH4(+)  (intracellular)
   Genes: MetaCyc_GH9O_2048_MONOMER

616. MNXR37222_i, EC 2.5.1.61
   4 H(+) + H2O + 4 porphobilinogen(1-) <-> 4 H(+) + 4 NH4(+) + hydroxymethylbilane  (intracellular)
   Genes: MetaCyc_GH9O_4876_MONOMER

617. MNXR32575_i, EC 4.2.1.75
   H2O + uroporphyrinogen III(8-) <-> hydroxymethylbilane  (intracellular)
   Genes: MetaCyc_GH9O_4875_MONOMER

618. MNXR24109_i, EC 3.5.4.-
   H2O + [tRNAArg2]-adenosine34 <-> NH4(+) + [tRNAArg2]-inosine34  (intracellular)
   Genes: MetaCyc_GH9O_356_MONOMER

619. MNXR63351_i
   2 H(+) + H2O + dioxygen + 4-Imidazolone-5-propanoate <-> NH4(+) + formate + 4-oxoglutaramate  (intracellular)

620. MNXR37985_i
   H2O + 4-deoxy-4-formamido-α-L-arabinopyranosyl ditrans,octacis-undecaprenyl phosphate <-> 4-amino-4-deoxy-alpha-L-arabinopyranosyl ditrans,octacis-undecaprenyl phosphate + formate  (intracellular)

621. MNXR63857_i, EC 2.4.2.43
   2 4-amino-4-deoxy-alpha-L-arabinopyranosyl ditrans,octacis-undecaprenyl phosphate + Kdo2-lipid A(6-) <-> (beta-L-Ara4N)2-(KDO)2-lipid A(2-) + 2 ditrans,octacis-undecaprenyl phosphate  (intracellular)
   Genes: MetaCyc_GH9O_678_MONOMER

622. MNXR63867_i, EC 2.7.8.30
   UDP + 4-deoxy-4-formamido-α-L-arabinopyranosyl ditrans,octacis-undecaprenyl phosphate <-> UDP-4-deoxy-4-formamido-beta-L-arabinose + ditrans,octacis-undecaprenyl phosphate  (intracellular)
   Genes: MetaCyc_GH9O_681_MONOMER

623. glycinamide ribonucleotide transformylase, EC 2.1.2.-
   H(+) + N(2)-formyl-N(1)-(5-phospho-D-ribosyl)glycinamide(2-) + ADP + phosphate <-> ATP + formate + N(1)-(5-phospho-D-ribosyl)glycinamide(1-)  (intracellular)
   Genes: MetaCyc_GH9O_442_MONOMER or MetaCyc_GH9O_1284_MONOMER
   KEGG R06974

624. MNXR22864_i
   H2O + formyl-isoglutamine <-> formate + L-isoglutamine  (intracellular)

625. MNXR62898_i, EC 4.1.99.-
   H2O + octadecanal <-> H(+) + heptadecane + formate  (intracellular)

626. Octadecanal alkane-lyase, EC 4.1.99.5
   H2O + heptadecane + formate + 2 NADP(+) <-> H(+) + octadecanal + dioxygen + 2 NADPH  (intracellular)
   KEGG R03728

627. MNXR62451_i, EC 1.2.1.80
   H(+) + NADPH + a stearoyl-[acp] <-> octadecanal + NADP(+) + holo-[acyl-carrier protein]  (intracellular)

628. MNXR62885_i, EC 6.2.1.20
   diphosphate(3-) + AMP + a palmitoyl-[acp] <-> palmitate + ATP + holo-[acyl-carrier protein]  (intracellular)

629. RXN3O-1803
   a palmitoyl-[acp] + a malonyl-[acp] <-> a 3-oxo-stearoyl-[acp] + CO(2) + holo-[acyl-carrier protein]  (intracellular)

630. MNXR62886_i, EC 6.2.1.20
   stearate + ATP + holo-[acyl-carrier protein] <-> diphosphate(3-) + AMP + a stearoyl-[acp]  (intracellular)

631. MNXR24126_i
   diphosphate(3-) + AMP + a tRNA 2-thiouridine34 + a [TusE sulfur carrier protein]-L-cysteine <-> a tRNA uridine34 + a [TusE sulfur carrier protein]-S-sulfanylcysteine + ATP  (intracellular)
   Genes: MetaCyc_GH9O_2277_MONOMER

632. MNXR54932_i, EC 6.2.1.20
   ATP + laurate + holo-[acyl-carrier protein] <-> diphosphate(3-) + AMP + a dodecanoyl-[acp]  (intracellular)
   Genes: MetaCyc_GH9O_3736_MONOMER

633. MNXR63196_i, EC 6.3.4.19
   2 H(+) + diphosphate(3-) + AMP + a [tRNAIle2]-2-lysidine34 <-> a [tRNAIle2]-cytidine34 + ATP + L-lysinium(1+)  (intracellular)
   Genes: MetaCyc_GH9O_300_MONOMER

634. MNXR62640_i, EC 2.5.1.3
   2 H(+) + 2-Methyl-4-amino-5-hydroxymethylpyrimidine diphosphate + 2-(2-carboxy-4-methylthiazol-5-yl)ethyl phosphate <-> diphosphate(3-) + CO(2) + thiamine(1+) monophosphate(2-)  (intracellular)
   Genes: MetaCyc_GH9O_5142_MONOMER

635. MNXR24053_i
   CO(2) + Cl(-) + protoanemonin <-> (2-chloro-5-oxo-2,5-dihydro-2-furyl)acetate  (intracellular)

636. MNXR13050_i
   H2O + (2-chloro-5-oxo-2,5-dihydro-2-furyl)acetate <-> 2 H(+) + Cl(-) + maleylacetate  (intracellular)

637. MNXR61974_i, EC 2.5.1.18
   H(+) + 2,4-dinitrophenyl-S-glutathione + Cl(-) <-> 1-chloro-2,4-dinitrobenzene + glutathione  (intracellular)
   Genes: MetaCyc_GH9O_3912_MONOMER or MetaCyc_GH9O_4566_MONOMER

638. MNXR62674_i, EC 1.8.4.9
   3 H(+) + selenous acid + AMP + glutathione disulfide(2-) <-> 2 H(+) + adenosine 5'-phosphoselenate + 2 glutathione  (intracellular)

639. MNXR23095_i
   glutathione + intracellular S0 <-> S-sulfanylglutathionate(1-)  (intracellular)

640. MNXR37333_i
   2 H(+) + 2 S-sulfanylglutathionate(1-) <-> bisorganyltrisulfane + hydrogen sulfide  (intracellular)

641. MNXR20655_i, EC 1.8.4.-
   2 glutathione + an oxidized glutaredoxin <-> glutathione disulfide(2-) + a reduced glutaredoxin  (intracellular)

642. MNXR24028_i, EC 1.20.4.1
   H2O + arsenite(1-) + an oxidized glutaredoxin <-> a reduced glutaredoxin + arsenate(2-)  (intracellular)
   Genes: MetaCyc_GH9O_5408_MONOMER

643. MNXR37677_i, EC 2.4.2.1
   purine ribonucleoside + arsenate(2-) <-> ribose-1-arsenate + purine nucleobase  (intracellular)
   Genes: MetaCyc_GH9O_532_MONOMER or MetaCyc_GH9O_5740_MONOMER

644. RXN-14029
   a purine 2'-deoxyribonucleoside: + phosphate <-> purine nucleobase + 2-deoxy-alpha-D-ribose 1-phosphate(2-)  (intracellular)
   Genes: MetaCyc_GH9O_532_MONOMER or MetaCyc_GH9O_5740_MONOMER

645. MNXR37237_i, EC 2.4.2.1
   purine ribonucleoside + phosphate <-> alpha-D-ribose 1-phosphate(2-) + purine nucleobase  (intracellular)
   Genes: MetaCyc_GH9O_532_MONOMER or MetaCyc_GH9O_5740_MONOMER

646. R03758, EC 1.1.1.103
   2 H(+) + L-2-amino-3-oxobutanoate <-> ammonioacetone + CO(2)  (intracellular)
   KEGG R03758

647. MNXR24112_i, EC 1.2.4.1
   H(+) + pyruvate + a [pyruvate dehydrogenase E2 protein] N6-lipoyl-L-lysine <-> CO(2) + a [pyruvate dehydrogenase E2 protein] N6-S-acetyldihydrolipoyl-L-lysine  (intracellular)
   Genes: MetaCyc_GH9O_188_MONOMER or MetaCyc_GH9O_2586_MONOMER

648. MNXR62612_i
   Thiamine diphosphate + a [pyruvate dehydrogenase E2 protein] N6-S-acetyldihydrolipoyl-L-lysine <-> a [pyruvate dehydrogenase E2 protein] N6-lipoyl-L-lysine + 2-Hydroxyethyl-ThPP  (intracellular)
   Genes: MetaCyc_GH9O_188_MONOMER or MetaCyc_GH9O_2586_MONOMER

649. 2-Acetolactate pyruvate-lyase (carboxylating), EC 2.2.1.6
   pyruvate + 2-Hydroxyethyl-ThPP <-> H(+) + 2-acetyllactate + Thiamine diphosphate  (intracellular)
   Genes: STMMW_01221 or STMMW_01231 or STMMW_37841 or STMMW_37851 or STMMW_38761 or STMMW_38771
   KEGG R03050, R04672

650. MNXR57101_i, EC 2.7.6.2
   H(+) + AMP + Thiamine diphosphate <-> ATP + thiamine(1+)  (intracellular)

651. MNXR5103_i, EC 2.7.1.89
   H(+) + thiamine(1+) monophosphate(2-) + ADP <-> ATP + thiamine(1+)  (intracellular)
   Genes: MetaCyc_GH9O_2311_MONOMER

652. MNXR5047_i, EC 3.1.3.2
   H2O + thiamine(1+) monophosphate(2-) <-> thiamine(1+) + phosphate  (intracellular)
   Genes: MetaCyc_GH9O_5223_MONOMER

653. MNXR9219_i, EC 2.1.1.196
   2 H(+) + S-adenosyl-L-methionine + cobalt-precorrin-7 <-> CO(2) + S-adenosyl-L-homocysteine + cobalt-precorrin-8x  (intracellular)
   Genes: MetaCyc_GH9O_1072_MONOMER

654. MNXR37818_i
   cobalt-precorrin-8x <-> cobyrinate  (intracellular)
   Genes: MetaCyc_GH9O_1070_MONOMER

655. MNXR17541_i, EC 2.1.1.-
   H(+) + S-adenosyl-L-homocysteine + cobalt-precorrin-7 <-> S-adenosyl-L-methionine + cobalt-precorrin-6B  (intracellular)
   Genes: MetaCyc_GH9O_1072_MONOMER

656. MNXR1262_i
   H(+) + cobalt-precorrin-6A + NADPH <-> cobalt-precorrin-6B + NADP(+)  (intracellular)
   Genes: MetaCyc_GH9O_1077_MONOMER

657. 5,6,7,8-tetrahydropteridine:NADP+ oxidoreductase, EC 1.5.1.34
   H(+) + 6,7-dihydropteridine + NADPH <-> 5,6,7,8-tetrahydropteridine + NADP(+)  (intracellular)
   Genes: MetaCyc_GH9O_2979_MONOMER
   KEGG R07355

658. MNXR22677_i
   H(+) + N-acetyl-L-2-aminoadipate 6-phosphate + NADPH <-> N-acetyl-L-2-aminoadipate semialdehyde + NADP(+) + phosphate  (intracellular)
   Genes: MetaCyc_GH9O_5096_MONOMER

659. MNXR37817_i, EC 2.1.1.133
   S-adenosyl-L-homocysteine + cobalt-precorrin-5A <-> S-adenosyl-L-methionine + cobalt-precorrin-4  (intracellular)
   Genes: MetaCyc_GH9O_1074_MONOMER

660. MNXR37816_i, EC 2.1.1.131
   H(+) + S-adenosyl-L-methionine + cobalt-precorrin-3 <-> S-adenosyl-L-homocysteine + cobalt-precorrin-4  (intracellular)
   Genes: MetaCyc_GH9O_1076_MONOMER

661. MNXR37815_i, EC 2.1.1.151
   H(+) + S-adenosyl-L-homocysteine + cobalt-precorrin-3 <-> S-adenosyl-L-methionine + cobalt-precorrin-2  (intracellular)
   Genes: MetaCyc_GH9O_1079_MONOMER

662. MNXR36765_i, EC 2.1.1.131
   2 H(+) + precorrin-4(8-) + S-adenosyl-L-homocysteine <-> S-adenosyl-L-methionine + precorrin-3B  (intracellular)
   Genes: MetaCyc_GH9O_1076_MONOMER

663. MNXR9218_i, EC 2.1.1.195
   2 H(+) + S-adenosyl-L-homocysteine + cobalt-precorrin-6A <-> S-adenosyl-L-methionine + cobalt-precorrin-5B  (intracellular)
   Genes: MetaCyc_GH9O_1071_MONOMER

664. MNXR9226_i, EC 3.7.1.12
   H2O + cobalt-precorrin-5A <-> H(+) + cobalt-precorrin-5B + acetaldehyde  (intracellular)
   Genes: MetaCyc_GH9O_1075_MONOMER

665. fluoroacetaldehyde:L-threonine aldehydetransferase, EC 2.2.1.8
   4-fluoro-L-threonine zwitterion + acetaldehyde <-> L-threonine zwitterion + fluoroacetaldehyde  (intracellular)
   KEGG R07247

666. MNXR63891_i, EC 4.1.2.5
   2-amino-3-hydroxybutanoic acid <-> glycine + acetaldehyde  (intracellular)
   Genes: MetaCyc_GH9O_373_MONOMER

667. MNXR22261_i, EC 1.4.3.19
   H(+) + 2-iminoacetate + hydrogen peroxide <-> glycine + dioxygen  (intracellular)

668. MNXR3652_i, EC 1.5.3.2
   H2O + N(alpha)-methyl-L-tryptophan zwitterion + dioxygen <-> hydrogen peroxide + formaldehyde + L-tryptophan zwitterion  (intracellular)
   Genes: MetaCyc_GH9O_2367_MONOMER

669. methanol:hydrogen-peroxide oxidoreductase, EC 1.11.1.21, 1.11.1.6, 1.11.1.7
   2 H2O + formaldehyde <-> methanol + hydrogen peroxide  (intracellular)
   Genes: STMMW_13251 or STMMW_40721
   KEGG R00602

670. MNXR37225_i, EC 3.1.1.11
   H2O + a pectin <-> methanol + a pectate  (intracellular)
   Genes: MetaCyc_GH9O_2730_MONOMER

671. MNXR22497_i, EC 3.1.1.11
   methanol + a homogalacturonan <-> methylesterified 1,4-α-D-galacturonosyl + H2O  (intracellular)
   Genes: MetaCyc_GH9O_2730_MONOMER

672. R09093
   (6R)-5,10-methylenetetrahydrofolate + H2O <-> formaldehyde + (6S)-5,6,7,8-tetrahydrofolate  (intracellular)
   KEGG R09093

673. L-phenylalanine,tetrahydrobiopterin:oxygen oxidoreductase(4-hydroxylating), EC 1.14.16.1
   5,6,7,8-tetrahydrobiopterin + dioxygen + L-phenylalanine <-> 4a-hydroxytetrahydrobiopterin + L-tyrosine zwitterion  (intracellular)
   KEGG R07211

674. MNXR57578_i, EC 4.1.99.19
   2 H(+) + 2-iminoacetate + 5'-deoxyadenosine + L-methionine zwitterion + 4-methylphenol + an oxidized electron acceptor <-> S-adenosyl-L-methionine + AH2 + L-tyrosine zwitterion  (intracellular)
   Genes: MetaCyc_GH9O_5138_MONOMER

675. MNXR24277_i
   S-adenosyl-L-homocysteine + a methylated ribosomal protein L11 <-> S-adenosyl-L-methionine + a non-methylated ribosomal protein L11  (intracellular)
   Genes: MetaCyc_GH9O_4204_MONOMER

676. MNXR64212_i, EC 2.1.1.35
   H(+) + S-adenosyl-L-homocysteine + a tRNA containing 5-methyluridine54 <-> S-adenosyl-L-methionine + a tRNA uridine54  (intracellular)
   Genes: MetaCyc_GH9O_5104_MONOMER

677. MNXR57399_i, EC 2.1.1.189
   H(+) + 5-methyluracil747 in 23S rRNA + S-adenosyl-L-homocysteine <-> uracil747 in 23S rRNA + S-adenosyl-L-methionine  (intracellular)
   Genes: MetaCyc_GH9O_3669_MONOMER

678. MNXR49698_i, EC 2.1.1.-
   S-adenosyl-L-homocysteine + a methylated methyl acceptor <-> S-adenosyl-L-methionine + a demethylated methyl acceptor  (intracellular)

679. S-Adenosyl-L-methionine:unsaturated-phospholipid methyltransferase (cyclizing), EC 2.1.1.79
   H(+) + S-adenosyl-L-homocysteine + a phospholipid cyclopropane fatty acid <-> a phospholipid olefinic fatty acid + S-adenosyl-L-methionine  (intracellular)
   Genes: MetaCyc_GH9O_1894_MONOMER
   KEGG R03411

680. MNXR19361_i, EC 2.1.1.77
   H(+) + S-adenosyl-L-homocysteine + a protein L-β-isoaspartate α-methyl ester <-> S-adenosyl-L-methionine + a [protein]-L-β-isoaspartate  (intracellular)
   Genes: MetaCyc_GH9O_3631_MONOMER

681. MNXR22215_i
   2 Fe(2+) + 2 dioxygen <-> 2 Fe(3+) + 2 superoxide  (intracellular)

682. MNXR62621_i
   H(+) + Fe(2+) + hydrogen peroxide <-> Fe(3+) + H2O + hydroxyl  (intracellular)

683. MNXR62372_i
   H(+) + 8-oxo-dGTP <-> dGTP(3-) + hydroxyl  (intracellular)

684. MNXR62371_i
   H(+) + 8-oxo-GTP <-> GTP + hydroxyl  (intracellular)

685. superoxide:superoxide oxidoreductase, EC 1.15.1.1
   2 H(+) + 2 superoxide <-> hydrogen peroxide + dioxygen  (intracellular)
   Genes: MetaCyc_GH9O_1878_MONOMER or MetaCyc_GH9O_1888_MONOMER
   KEGG R00275

686. R09996
   dioxygen + dinitrogen <-> 2 nitric oxide  (intracellular)
   KEGG R09996

687. MNXR20832_i, EC 1.14.13.1
   2 H(+) + NADH(2-) + 5-methylsalicylate + dioxygen <-> CO(2) + H2O + NAD(+) + 4-methylcatechol  (intracellular)
   Genes: MetaCyc_GH9O_839_MONOMER

688. MNXR63219_i
   H(+) + a 2(R)-hydroperoxy fatty acid <-> CO(2) + H2O + fatty aldehyde  (intracellular)

689. MNXR62608_i, EC 4.1.1.32
   CO(2) + phosphoenolpyruvate + IDP <-> ITP(3-) + oxaloacetate  (intracellular)
   Genes: MetaCyc_GH9O_4345_MONOMER or MetaCyc_GH9O_5094_MONOMER

690. MNXR20176_i, EC 6.3.4.15
   a biotinylated [BCCP monomer] + diphosphate(3-) + AMP <-> a [biotin-carboxyl-carrier protein monomer] + ATP + biotin  (intracellular)
   Genes: MetaCyc_GH9O_5115_MONOMER

691. MNXR63936_i, EC 1.-.-.-
   thioredoxin + biotinate sulfoxide <-> thioredoxin disulfide + H2O + biotin  (intracellular)
   Genes: MetaCyc_GH9O_4517_MONOMER

692. Biotin:apo-[propionyl-CoA:carbon-dioxide ligase (ADP-forming)], EC 6.3.4.10
   diphosphate(3-) + AMP + [propionyl-CoA:carbon-dioxide ligase (ADP-forming)] <-> apo-[propionyl-CoA:carbon-dioxide ligase (ADP-forming)] + ATP + biotin  (intracellular)
   Genes: MetaCyc_GH9O_5115_MONOMER
   KEGG R04582

693. Biotin:apo[methylmalonyl-CoA:pyruvate carboxyltransferase] ligase (AMP-forming), EC 6.3.4.11, 6.3.4.9
   ATP + biotin + a calmodulin L-lysine <-> diphosphate(3-) + AMP + [3-methylcrotonoyl-CoA:carbon-dioxide ligase(ADP-forming)]  (intracellular)
   Genes: MetaCyc_GH9O_5115_MONOMER
   KEGG R04563, R04604

694. MNXR20058_i, EC 6.3.4.9
   diphosphate(3-) + AMP + [methylmalonyl-CoA:pyruvate carboxytransferase] <-> a apo-[methylmalonyl-CoA:pyruvate carboxytransferase] + ATP + biotin  (intracellular)
   Genes: MetaCyc_GH9O_5115_MONOMER

695. Acid:CoA ligase (AMP-forming), EC 6.2.1.2
   diphosphate(3-) + AMP + acyl-CoA <-> CoA + ATP + fatty acid anion  (intracellular)
   Genes: MetaCyc_GH9O_1981_MONOMER
   KEGG R00389

696. Acyl phosphate phosphohydrolase, EC 3.6.1.7
   H(+) + fatty acid anion + phosphate <-> acyl monophosphate + H2O  (intracellular)
   Genes: MetaCyc_GH9O_2470_MONOMER
   KEGG R00539

697. Acyl-CoA hydrolase, EC 3.1.2.18, 3.1.2.19, 3.1.2.20
   H2O + acyl-CoA <-> H(+) + CoA + fatty acid anion  (intracellular)
   Genes: MetaCyc_GH9O_3103_MONOMER
   KEGG R00383

698. MNXR63924_i, EC 2.4.1.-
   2 H(+) + diphosphate(3-) + AMP + glutamyl-queuosine at position 34 of a tRNAAsp <-> ATP + L-glutamate + queuosine at position 34 of a tRNAAsp  (intracellular)
   Genes: MetaCyc_GH9O_235_MONOMER

699. MNXR62071_i, EC 2.7.7.19
   ATP + messenger RNA <-> diphosphate(3-) + messenger RNA  (intracellular)
   Genes: MetaCyc_GH9O_234_MONOMER

700. 2,3-dihydroxybenzoate:L-serine ligase, EC 6.3.2.14
   3 H(+) + 6 diphosphate(3-) + 6 AMP + enterobactin <-> 6 ATP + 3 2,3-dihydroxybenzoate + 3 L-serine  (intracellular)
   Genes: MetaCyc_GH9O_2960_MONOMER or MetaCyc_GH9O_2968_MONOMER
   KEGG R07644

701. MNXR21418_i, EC 2.7.7.80
   a carboxy-adenylated small subunit of molybdopterin synthase + diphosphate(3-) <-> a small subunit of molybdopterin synthase + ATP  (intracellular)

702. MNXR63502_i, EC 2.7.7.75
   H(+) + ATP + molybdopterin(3-) <-> diphosphate(3-) + adenylyl-molybdopterin  (intracellular)
   Genes: MetaCyc_GH9O_8_MONOMER

703. adenylyl-molybdopterin:molybdate molybdate transferase (AMP-forming), EC 2.10.1.1
   H(+) + molybdic acid + adenylyl-molybdopterin <-> 3 H(+) + AMP + H2O + MoO2-molybdopterin cofactor  (intracellular)
   Genes: MetaCyc_GH9O_2648_MONOMER
   KEGG R09735

704. MNXR64146_i, EC 6.2.1.-
   diphosphate(3-) + AMP + a (R)-2-hydroxy straight chain 2,3,4-saturated fatty acyl CoA <-> CoA + ATP + a (R)-2-hydroxy straight chain 2,3,4-saturated fatty acid  (intracellular)

705. MNXR61616_i, EC 2.7.7.61
   2 H(+) + a citrate lyase apo-[acyl-carrier protein] + 2'-(5''-triphosphoribosyl)-3'-dephospho-CoA <-> diphosphate(3-) + a citrate lyase holo-[acyl-carrier protein]  (intracellular)
   Genes: MetaCyc_GH9O_2933_MONOMER

706. MNXR63945_i, EC 3.1.7.2
   H(+) + diphosphate(3-) + GTP <-> H(+) + guanosine 3'-diphosphate 5'-triphosphate + H2O  (intracellular)
   Genes: MetaCyc_GH9O_4632_MONOMER

707. MNXR37323_i, EC 6.2.1.-
   diphosphate(3-) + AMP + OPC8-CoA <-> CoA + ATP + 3-oxo-2-(cis-2'-pentenyl)-cyclopentane-1-octanoate  (intracellular)

708. MNXR61474_i, EC 1.8.4.12
   thioredoxin + a protein-L-methionine-(R)-S-oxide <-> thioredoxin disulfide + H2O + L-methionine zwitterion  (intracellular)
   Genes: MetaCyc_GH9O_2051_MONOMER

709. Formyl-L-methionyl peptide amidohydrolase, EC 3.5.1.88
   H2O + formyl-L-methionyl peptide <-> H(+) + formate + methionyl peptide  (intracellular)
   Genes: MetaCyc_GH9O_4238_MONOMER
   KEGG R05635

710. 2,3-diaminopropanoate ammonia-lyase (adding water; pyruvate-forming), EC 4.3.1.15
   H(+) + 3-amino-L-alanine + H2O <-> 2 NH4(+) + pyruvate  (intracellular)
   Genes: MetaCyc_GH9O_2503_MONOMER
   KEGG R00195

711. MNXR61446_i, EC 1.1.2.5
   2 H(+) + 2 a reduced cytochrome c-553 + pyruvate <-> 2 an oxidized cytochrome c-553 + (R)-lactate  (intracellular)
   Genes: MetaCyc_GH9O_850_MONOMER or MetaCyc_GH9O_1622_MONOMER

712. MNXR61613_i, EC 2.7.3.9
   pyruvate + 3'-phospho-L-histidine <-> a [protein]-L-histidine + phosphoenolpyruvate  (intracellular)
   Genes: MetaCyc_GH9O_520_MONOMER

713. 3-mercaptopyruvate:cyanide sulfurtransferase, EC 2.8.1.2
   H(+) + pyruvate + isothiocyanic acid <-> H(+) + 3-mercaptopyruvate + hydrogen cyanide  (intracellular)
   Genes: MetaCyc_GH9O_403_MONOMER
   KEGG R03106

714. MNXR22557_i
   pyruvate + hydroxylamine <-> H2O + pyruvate oxime  (intracellular)

715. MNXR61854_i, EC 4.1.3.3
   pyruvate + N-acetyl-alpha-D-mannosamine <-> N-acetylneuraminate  (intracellular)
   Genes: MetaCyc_GH9O_4153_MONOMER

716. MNXR63875_i, EC 6.4.1.2
   a biotinylated [BCCP dimer] + malonyl-CoA <-> a carboxylated-biotinylated [BCCP dimer] + acetyl-CoA(4-)  (intracellular)

717. MNXR22346_i, EC 3.1.2.-
   H2O + 3-[(3aS,4S,5R,7aS)-5-hydroxy-7a-methyl-1-oxo-octahydro-1H-inden-4-yl]-3-oxopropanoyl-CoA <-> H(+) + 3-[(3aS,4S,5R,7aS)-5-hydroxy-7a-methyl-1-oxo-octahydro-1H-indene-4-carboxylate + acetyl-CoA(4-)  (intracellular)

718. MNXR20332_i, EC 5.3.3.8
   a cis-3-enoyl-CoA <-> a trans-2-enoyl-CoA  (intracellular)
   Genes: MetaCyc_GH9O_4929_MONOMER

719. MNXR61807_i, EC 3.4.24.-, 3.4.24.55, 3.4.24.76, 3.4.24.77
   H2O + protein polypeptide chain <-> a peptide  (intracellular)
   Genes: MetaCyc_GH9O_568_MONOMER or MetaCyc_GH9O_887_MONOMER or MetaCyc_GH9O_1288_MONOMER or MetaCyc_GH9O_1526_MONOMER or MetaCyc_GH9O_2045_MONOMER or MetaCyc_GH9O_4075_MONOMER or MetaCyc_GH9O_4186_MONOMER

720. ATP:protein phosphotransferase, EC 2.7.1.13, 2.7.11.1, 2.7.11.10, 2.7.11.11, 2.7.11.12, 2.7.11.13, 2.7.11.17, 2.7.11.21, 2.7.11.22, 2.7.11.24, 2.7.11.25, 2.7.11.30, 2.7.11.8, 2.7.11.9, 2.7.12.1, 2.7.12.2
   ATP + protein polypeptide chain <-> a phosphoprotein + ADP  (intracellular)
   Genes: MetaCyc_GH9O_4945_MONOMER
   KEGG R00162

721. Phosphoprotein phosphohydrolase, EC 3.1.3.16
   H2O + a phosphoprotein <-> protein polypeptide chain + phosphate  (intracellular)
   Genes: MetaCyc_GH9O_3607_MONOMER
   KEGG R00164

722. L-Leucyl-tRNA:protein leucyltransferase, EC 2.3.2.6
   Leu-tRNA(Leu) + protein polypeptide chain <-> L-leucyl-protein + polynucleotide  (intracellular)
   Genes: MetaCyc_GH9O_2564_MONOMER
   KEGG R03813

723. MNXR61873_i, EC 3.1.1.29
   H2O + N-substituted aminoacyl-tRNA <-> an N-substituted amino acid + polynucleotide  (intracellular)
   Genes: MetaCyc_GH9O_1441_MONOMER

724. MNXR63853_i
   polynucleotide <-> tRNA containing 5,6-dihydrouridine  (intracellular)
   Genes: MetaCyc_GH9O_840_MONOMER or MetaCyc_GH9O_4208_MONOMER or MetaCyc_GH9O_5215_MONOMER

725. MNXR63856_i
   sn-glycerol 1-phosphate(2-) + a diacylglycerol prolipoprotein <-> a prolipoprotein + sn-glycerol 3-phosphate(2-)  (intracellular)
   Genes: MetaCyc_GH9O_3724_MONOMER

726. MNXR63889_i
   H(+) + ADP + 3-(3-sn-phosphatidyl)-sn-glycerol 1-phosphate <-> ATP + sn-glycerol 3-phosphate(2-)  (intracellular)
   Genes: MetaCyc_GH9O_881_MONOMER

727. UDP-N-acetylmuramoyl-L-alanyl-D-glutamyl-6-carboxy-L-lysyl-D-alanyl-D-alanine carboxypeptidase, EC 3.4.17.8
   D-alanine zwitterion + UDP-N-acetylmuramoyl-L-alanyl-D-glutamyl-meso-2,6-diaminoheptanedioate-D-alanine(4-) <-> UDP-N-acetylmuramoyl-L-alanyl-D-glutamyl-6-carboxy-L-lysyl-D-alanyl-D-alanine + H2O  (intracellular)
   Genes: MetaCyc_GH9O_1039_MONOMER or MetaCyc_GH9O_4106_MONOMER
   KEGG R08850

728. MNXR62278_i, EC 3.4.16.4
   H(+) + a peptidoglycan with D,D cross-link (S. aureus) + 4 D-alanine zwitterion + Undecaprenyl diphosphate <-> 2 a peptidoglycan dimer (S. aureus) + 3 H2O  (intracellular)
   Genes: MetaCyc_GH9O_1039_MONOMER or MetaCyc_GH9O_4106_MONOMER

729. MNXR62348_i, EC 3.4.16.4
   a peptidoglycan dimer (meso-diaminopimelate containing) + 2 H2O <-> a peptidoglycan with D,D cross-links (meso-diaminopimelate containing) + 2 D-alanine zwitterion + Undecaprenyl diphosphate  (intracellular)
   Genes: MetaCyc_GH9O_1039_MONOMER or MetaCyc_GH9O_4106_MONOMER

730. MNXR62358_i, EC 3.4.16.4
   H(+) + a peptidoglycan with D,D cross-link (E. faecium) + 4 D-alanine zwitterion + Undecaprenyl diphosphate <-> 2 a peptidoglycan dimer (E. faeciums) + 3 H2O  (intracellular)
   Genes: MetaCyc_GH9O_1039_MONOMER or MetaCyc_GH9O_4106_MONOMER

731. MNXR19851_i, EC 3.4.16.4
   D-alanine zwitterion + a N-acetylglucosamine--N-acetylmuramyl-(tetrapeptide) pyrophosphoryl-undecaprenol <-> a lipid II + H2O  (intracellular)
   Genes: MetaCyc_GH9O_1039_MONOMER or MetaCyc_GH9O_4106_MONOMER